One subsystem of Model Exported from COBRA Toolbox (emilpaulitz/PCM), a genome-scale metabolic model of an organism or community that the file does not name: 106 reactions and 39 genes.

reaction | equation | compartment | EC | gene rule | PMID
2-(3'-methylthio)propylmalate hydroxymutase | 2-(3'-Methylthio)propylmalic acid => 3-(3'-Methylthio)propylmalic acid | chloroplast | - | ATKyr_1_2G43530 | -
2-(3'-methylthio)propylmalate hydroxymutase | 2-(3'-Methylthio)propylmalic acid => 3-(3'-Methylthio)propylmalic acid | chloroplast | - | ATKyr_1_3G53900 | -
2-(3'-methylthio)propylmalate hydroxymutase | 2-(3'-Methylthio)propylmalic acid => 3-(3'-Methylthio)propylmalic acid | chloroplast | - | ATKyr_1_4G20580 | -
2-(3'-methylthio)butylmalate hydroxymutase | 2-(4'-Methylthio)butylmalic acid => 3-(4'-Methylthio)butylmalic acid | chloroplast | - | ATKyr_1_2G43530 | -
2-(3'-methylthio)butylmalate hydroxymutase | 2-(4'-Methylthio)butylmalic acid => 3-(4'-Methylthio)butylmalic acid | chloroplast | - | ATKyr_1_3G53900 | -
2-(3'-methylthio)butylmalate hydroxymutase | 2-(4'-Methylthio)butylmalic acid => 3-(4'-Methylthio)butylmalic acid | chloroplast | - | ATKyr_1_4G20580 | -
2-(3'-methylthio)pentylmalate hydroxymutase | 2-(5'-Methylthio)pentylmalic acid => 3-(5'-Methylthio)pentylmalic acid | chloroplast | - | ATKyr_1_2G43530 | -
2-(3'-methylthio)pentylmalate hydroxymutase | 2-(5'-Methylthio)pentylmalic acid => 3-(5'-Methylthio)pentylmalic acid | chloroplast | - | ATKyr_1_3G53900 | -
2-(3'-methylthio)pentylmalate hydroxymutase | 2-(5'-Methylthio)pentylmalic acid => 3-(5'-Methylthio)pentylmalic acid | chloroplast | - | ATKyr_1_4G20580 | -
2-(3'-methylthio)hexylmalate hydroxymutase | 2-(6'-Methylthio)hexylmalic acid => 3-(6'-Methylthio)hexylmalic acid | chloroplast | - | ATKyr_1_2G43530 | -
2-(3'-methylthio)hexylmalate hydroxymutase | 2-(6'-Methylthio)hexylmalic acid => 3-(6'-Methylthio)hexylmalic acid | chloroplast | - | ATKyr_1_3G53900 | -
2-(3'-methylthio)hexylmalate hydroxymutase | 2-(6'-Methylthio)hexylmalic acid => 3-(6'-Methylthio)hexylmalic acid | chloroplast | - | ATKyr_1_4G20580 | -
2-(3'-methylthio)heptylmalate hydroxymutase | 2-(7'-Methylthio)heptylmalic acid => 3-(7'-Methylthio)heptylmalic acid | chloroplast | - | ATKyr_1_2G43530 | -
2-(3'-methylthio)heptylmalate hydroxymutase | 2-(7'-Methylthio)heptylmalic acid => 3-(7'-Methylthio)heptylmalic acid | chloroplast | - | ATKyr_1_3G53900 | -
2-(3'-methylthio)heptylmalate hydroxymutase | 2-(7'-Methylthio)heptylmalic acid => 3-(7'-Methylthio)heptylmalic acid | chloroplast | - | ATKyr_1_4G20580 | -
pyruvate:pyruvate acetaldehydetransferase (decarboxylating); | 2 Pyruvate + H+, proton => 2-Acetolactate + CO2, carbon dioxide | chloroplast | 2.2.1.6 | ATKyr_1_3G43920 | -
(S)-2-Acetolactate pyruvate-lyase (carboxylating) | ThPP, Thiamine pyrophosphate + 2-Acetolactate => Pyruvate + 2-(alpha-Hydroxyethyl)thiamine diphosphate | chloroplast | 2.2.1.6 | ATKyr_1_3G43920 | -
(S)-2-Acetolactate pyruvate-lyase (carboxylating) (reversible) | Pyruvate + 2-(alpha-Hydroxyethyl)thiamine diphosphate => ThPP, Thiamine pyrophosphate + 2-Acetolactate | chloroplast | 2.2.1.6 | ATKyr_1_3G43920 | -
rxn05109 | H2O, water + Pyruvate + [FA0705] CoA 2:0 [Acetyl coenzyme A] + H+, proton => (R)-2-Methylmalate + CoA | chloroplast | - | - | -
(R)-2-methylmalate hydro-lyase (2-methylmaleate-forming) | (R)-2-Methylmalate => H2O, water + 2-Methylmaleate | chloroplast | - | ATKyr_1_4G20580 | -
acetyl-CoA:oxaloacetate C-acetyltransferase (thioester-hydrolysing) | H2O, water + [FA0705] CoA 2:0 [Acetyl coenzyme A] + Oxaloacetate => H+, proton + Citrate + CoA | chloroplast | 2.3.3.1, 2.3.3.3, 2.3.3.5, 2.3.3.16 | - | -
acetyl-CoA:L-glutamate N-acetyltransferase | [FA0705] CoA 2:0 [Acetyl coenzyme A] + Glutamate + H+, proton => N-Acetyl-L-glutamate + CoA | chloroplast | - | ATKyr_1_4G44930 | -
acetyl-CoA:L-glutamate N-acetyltransferase (reversible) | N-Acetyl-L-glutamate + CoA => [FA0705] CoA 2:0 [Acetyl coenzyme A] + Glutamate + H+, proton | chloroplast | - | ATKyr_1_4G44930 | -
acetyl-CoA:3-methyl-2-oxobutanoate C-acetyltransferase (thioester-hydrolysing, carboxymethyl-forming); | H2O, water + [FA0705] CoA 2:0 [Acetyl coenzyme A] + 3-Methyl-2-oxobutanoate => H+, proton + alpha-Isopropylmalate + CoA | chloroplast | 2.3.3.13 | ATKyr_1_1G27210 | -
(2R,3S)-3-methylmalate:NAD+ oxidoreductase | NADH + 2 H+, proton + 2-Oxobutanoate + CO2, carbon dioxide => D-erythro-3-Methylmalate + NAD+ | chloroplast | - | ATKyr_1_1G72720 | -
(2R,3S)-3-methylmalate:NAD+ oxidoreductase (reversible) | D-erythro-3-Methylmalate + NAD+ => NADH + 2 H+, proton + 2-Oxobutanoate + CO2, carbon dioxide | chloroplast | - | ATKyr_1_1G72720 | -
2-oxoadipate dehydrogenase complex | 3 H+, proton + 2-Oxoadipate + CoA + NAD+ => NADH + Glutaryl-CoA + CO2, carbon dioxide | chloroplast | - | ATKyr_1_1G21790 | -
Isocitrate:NADP+ oxidoreductase (decarboxylating) (reversible) | NADPH + alpha-Ketoglutarate, 2-Oxoglutarate + CO2, carbon dioxide => NADP+ + Isocitrate | chloroplast | 1.1.1.42 | - | -
Isocitrate:NADP+ oxidoreductase (decarboxylating) | NADP+ + Isocitrate => NADPH + alpha-Ketoglutarate, 2-Oxoglutarate + CO2, carbon dioxide | chloroplast | 1.1.1.42 | - | -
L-Aspartate:2-oxoglutarate aminotransferase | alpha-Ketoglutarate, 2-Oxoglutarate + Aspartate => Glutamate + Oxaloacetate | chloroplast | 2.6.1.1 | ATKyr_1_2G23420 | -
L-Aspartate:2-oxoglutarate aminotransferase (reversible) | Glutamate + Oxaloacetate => alpha-Ketoglutarate, 2-Oxoglutarate + Aspartate | chloroplast | 2.6.1.1 | ATKyr_1_2G23420 | -
L-Aspartate:2-oxoglutarate aminotransferase | alpha-Ketoglutarate, 2-Oxoglutarate + Aspartate => Glutamate + Oxaloacetate | chloroplast | 2.6.1.1 | ATKyr_1_4G39250 | -
L-Aspartate:2-oxoglutarate aminotransferase (reversible) | Glutamate + Oxaloacetate => alpha-Ketoglutarate, 2-Oxoglutarate + Aspartate | chloroplast | 2.6.1.1 | ATKyr_1_4G39250 | -
L-Phenylalanine:2-oxoglutarate aminotransferase | alpha-Ketoglutarate, 2-Oxoglutarate + Phenylalanine => Glutamate + Phenylpyruvate | chloroplast | 2.6.1.1, 2.6.1.9 | ATKyr_1_2G23420 | -
L-Phenylalanine:2-oxoglutarate aminotransferase (reversible) | Glutamate + Phenylpyruvate => alpha-Ketoglutarate, 2-Oxoglutarate + Phenylalanine | chloroplast | 2.6.1.1, 2.6.1.9 | ATKyr_1_2G23420 | -
L-Phenylalanine:2-oxoglutarate aminotransferase | alpha-Ketoglutarate, 2-Oxoglutarate + Phenylalanine => Glutamate + Phenylpyruvate | chloroplast | 2.6.1.1, 2.6.1.9 | ATKyr_1_4G39250 | -
L-Phenylalanine:2-oxoglutarate aminotransferase (reversible) | Glutamate + Phenylpyruvate => alpha-Ketoglutarate, 2-Oxoglutarate + Phenylalanine | chloroplast | 2.6.1.1, 2.6.1.9 | ATKyr_1_4G39250 | -
L-Leucine:2-oxoglutarate aminotransferase | alpha-Ketoglutarate, 2-Oxoglutarate + L-Leucine => Glutamate + 4-Methyl-2-oxopentanoate | chloroplast | 2.6.1.42 | ATKyr_1_3G45010 | -
L-Leucine:2-oxoglutarate aminotransferase (reversible) | Glutamate + 4-Methyl-2-oxopentanoate => alpha-Ketoglutarate, 2-Oxoglutarate + L-Leucine | chloroplast | 2.6.1.42 | ATKyr_1_3G45010 | -
L-Valine:2-oxoglutarate aminotransferase | alpha-Ketoglutarate, 2-Oxoglutarate + L-Valine => Glutamate + 3-Methyl-2-oxobutanoate | chloroplast | 2.6.1.42 | ATKyr_1_3G45010 | -
L-Valine:2-oxoglutarate aminotransferase (reversible) | Glutamate + 3-Methyl-2-oxobutanoate => alpha-Ketoglutarate, 2-Oxoglutarate + L-Valine | chloroplast | 2.6.1.42 | ATKyr_1_3G45010 | -
L-Isoleucine:2-oxoglutarate aminotransferase | alpha-Ketoglutarate, 2-Oxoglutarate + H+, proton + L-Isoleucine => Glutamate + (S)-3-Methyl-2-oxopentanoic acid | chloroplast | 2.6.1.42 | ATKyr_1_3G45010 | -
L-Isoleucine:2-oxoglutarate aminotransferase (reversible) | Glutamate + (S)-3-Methyl-2-oxopentanoic acid => alpha-Ketoglutarate, 2-Oxoglutarate + H+, proton + L-Isoleucine | chloroplast | 2.6.1.42 | ATKyr_1_3G45010 | -
N2-Acetyl-L-ornithine:2-oxoglutarate aminotransferase | alpha-Ketoglutarate, 2-Oxoglutarate + H+, proton + N-Acetylornithine => Glutamate + N-Acetyl-L-glutamate 5-semialdehyde | chloroplast | 2.6.1.11 | ATKyr_1_1G72760 | -
N2-Acetyl-L-ornithine:2-oxoglutarate aminotransferase (reversible) | Glutamate + N-Acetyl-L-glutamate 5-semialdehyde => alpha-Ketoglutarate, 2-Oxoglutarate + H+, proton + N-Acetylornithine | chloroplast | 2.6.1.11 | ATKyr_1_1G72760 | -
2-oxoglutarate:NAD+ 2-oxidoreductase (CoA-succinylating); | alpha-Ketoglutarate, 2-Oxoglutarate + CoA + NAD+ => NADH + H+, proton + Succinyl-CoA + CO2, carbon dioxide | chloroplast | - | ATKyr_1_3G26140 | -
2-oxoadipate dehydrogenase complex | 3 H+, proton + 2-Oxoadipate + CoA + NAD+ => NADH + Glutaryl-CoA + CO2, carbon dioxide | chloroplast | - | ATKyr_1_1G25100 | -
(S)-3-methyl-2-oxopentanoate:NAD+ 2-oxidoreductase (CoA-methylbutanoylating) (reversible) | NADH + (S)-2-Methylbutanoyl-CoA + CO2, carbon dioxide => 3 H+, proton + (S)-3-Methyl-2-oxopentanoic acid + CoA + NAD+ | chloroplast | - | ATKyr_1_CG10390 | -
2-oxoadipate dehydrogenase complex | 3 H+, proton + 2-Oxoadipate + CoA + NAD+ => NADH + Glutaryl-CoA + CO2, carbon dioxide | chloroplast | - | ATKyr_1_1G42080 | -
(S)-3-methyl-2-oxopentanoate:NAD+ 2-oxidoreductase (CoA-methylbutanoylating) (reversible) | NADH + (S)-2-Methylbutanoyl-CoA + CO2, carbon dioxide => 3 H+, proton + (S)-3-Methyl-2-oxopentanoic acid + CoA + NAD+ | chloroplast | - | ATKyr_1_CG10510 | -
2-oxoadipate dehydrogenase complex | 3 H+, proton + 2-Oxoadipate + CoA + NAD+ => NADH + Glutaryl-CoA + CO2, carbon dioxide | chloroplast | - | ATKyr_1_1G52610 | -
(S)-3-methyl-2-oxopentanoate:NAD+ 2-oxidoreductase (CoA-methylbutanoylating) (reversible) | NADH + (S)-2-Methylbutanoyl-CoA + CO2, carbon dioxide => 3 H+, proton + (S)-3-Methyl-2-oxopentanoic acid + CoA + NAD+ | chloroplast | - | ATKyr_1_CG10600 | -
2-oxoadipate dehydrogenase complex | 3 H+, proton + 2-Oxoadipate + CoA + NAD+ => NADH + Glutaryl-CoA + CO2, carbon dioxide | chloroplast | - | ATKyr_1_1G71690 | -
2-oxoadipate dehydrogenase complex | 3 H+, proton + 2-Oxoadipate + CoA + NAD+ => NADH + Glutaryl-CoA + CO2, carbon dioxide | chloroplast | - | ATKyr_1_3G20890 | -
2-oxoadipate dehydrogenase complex | 3 H+, proton + 2-Oxoadipate + CoA + NAD+ => NADH + Glutaryl-CoA + CO2, carbon dioxide | chloroplast | - | ATKyr_1_3G35770 | -
2-oxoadipate dehydrogenase complex | 3 H+, proton + 2-Oxoadipate + CoA + NAD+ => NADH + Glutaryl-CoA + CO2, carbon dioxide | chloroplast | - | ATKyr_1_3G51760 | -
L-Aspartate-4-semialdehyde:NADP+ oxidoreductase (phosphorylating) (reversible) | NADPH + H+, proton + Aspartyl-4-phosphate => NADP+ + Orthophosphate + Aspartate 4-semialdehyde | chloroplast | 1.2.1.11 | - | -
L-Aspartate-4-semialdehyde:NADP+ oxidoreductase (phosphorylating) | NADP+ + Orthophosphate + Aspartate 4-semialdehyde => NADPH + H+, proton + Aspartyl-4-phosphate | chloroplast | 1.2.1.11 | - | -
ATP:N-acetyl-L-glutamate 5-phosphotransferase | Adenosine 5-triphosphate + H+, proton + N-Acetyl-L-glutamate => Adenosine 5-diphosphate + N-Acetyl-L-glutamate 5-phosphate | chloroplast | 2.7.2.8 | ATKyr_1_3G52590 | -
ATP:N-acetyl-L-glutamate 5-phosphotransferase (reversible) | Adenosine 5-diphosphate + N-Acetyl-L-glutamate 5-phosphate => Adenosine 5-triphosphate + H+, proton + N-Acetyl-L-glutamate | chloroplast | 2.7.2.8 | ATKyr_1_3G52590 | -
ATP:L-aspartate 4-phosphotransferase | Adenosine 5-triphosphate + Aspartate => Adenosine 5-diphosphate + Aspartyl-4-phosphate | chloroplast | 2.7.2.4 | ATKyr_1_1G37900 | -
ATP:L-aspartate 4-phosphotransferase | Adenosine 5-triphosphate + Aspartate => Adenosine 5-diphosphate + Aspartyl-4-phosphate | chloroplast | 2.7.2.4 | ATKyr_1_3G11080 | -
ATP:L-aspartate 4-phosphotransferase | Adenosine 5-triphosphate + Aspartate => Adenosine 5-diphosphate + Aspartyl-4-phosphate | chloroplast | 2.7.2.4 | ATKyr_1_4G27060 | -
ATP:L-aspartate 4-phosphotransferase | Adenosine 5-triphosphate + Aspartate => Adenosine 5-diphosphate + Aspartyl-4-phosphate | chloroplast | 2.7.2.4 | ATKyr_1_5G21090 | -
(S)-3-methyl-2-oxopentanoate:NAD+ 2-oxidoreductase (CoA-methylbutanoylating) | 3 H+, proton + (S)-3-Methyl-2-oxopentanoic acid + CoA + NAD+ => NADH + (S)-2-Methylbutanoyl-CoA + CO2, carbon dioxide | chloroplast | - | ATKyr_1_CG10390 | -
(S)-3-methyl-2-oxopentanoate:NAD+ 2-oxidoreductase (CoA-methylbutanoylating) | 3 H+, proton + (S)-3-Methyl-2-oxopentanoic acid + CoA + NAD+ => NADH + (S)-2-Methylbutanoyl-CoA + CO2, carbon dioxide | chloroplast | - | ATKyr_1_CG10510 | -
(S)-3-methyl-2-oxopentanoate:NAD+ 2-oxidoreductase (CoA-methylbutanoylating) | 3 H+, proton + (S)-3-Methyl-2-oxopentanoic acid + CoA + NAD+ => NADH + (S)-2-Methylbutanoyl-CoA + CO2, carbon dioxide | chloroplast | - | ATKyr_1_CG10600 | -
2-Isopropylmalate hydro-lyase | 2 H+, proton + alpha-Isopropylmalate => H2O, water + 2-Isopropylmaleate | chloroplast | 4.2.1.33 | ATKyr_1_2G43520 and ATKyr_1_4G20580 | -
N2-acetyl-L-ornithine amidohydrolase | H2O, water + N-Acetylornithine => Acetate + L-Ornithine + H+, proton | chloroplast | - | - | -
3-Isopropylmalate hydro-lyase | 2 H+, proton + (2R,3S)-3-Isopropylmalate => H2O, water + 2-Isopropylmaleate | chloroplast | 4.2.1.33 | ATKyr_1_2G43520 and ATKyr_1_4G20580 | -
acetyl-CoA:3-methyl-2-oxobutanoate C-acetyltransferase (thioester-hydrolysing, carboxymethyl-forming); | H2O, water + [FA0705] CoA 2:0 [Acetyl coenzyme A] + 3-Methyl-2-oxobutanoate => H+, proton + alpha-Isopropylmalate + CoA | chloroplast | 2.3.3.13 | ATKyr_1_1G66380 | -
(2R,3S)-3-isopropylmalate:NAD+ oxidoreductase | H+, proton + (2R,3S)-3-Isopropylmalate + NAD+ => NADH + (2S)-2-Isopropyl-3-oxosuccinate | chloroplast | 1.1.1.85 | ATKyr_1_1G72720 | -
2-Oxo-4-methyl-3-carboxypentanoate decarboxylation | (2S)-2-Isopropyl-3-oxosuccinate => H+, proton + 4-Methyl-2-oxopentanoate + CO2, carbon dioxide | chloroplast | 1.1.1.85 | ATKyr_1_1G72720 | -
(R)-2,3-Dihydroxy-3-methylbutanoate:NADP+ oxidoreductase (isomerizing) (reversible) | NADPH + H+, proton + 3-Hydroxy-3-methyl-2-oxobutanoic acid => NADP+ + (R)-2,3-dihydroxy-3-methylbutanoate | chloroplast | 1.1.1.86 | ATKyr_1_3G53590 | -
(R)-2,3-Dihydroxy-3-methylbutanoate:NADP+ oxidoreductase (isomerizing) | NADP+ + (R)-2,3-dihydroxy-3-methylbutanoate => NADPH + H+, proton + 3-Hydroxy-3-methyl-2-oxobutanoic acid | chloroplast | 1.1.1.86 | ATKyr_1_3G53590 | -
(R)-2,3-Dihydroxy-3-methylpentanoate:NADP+ oxidoreductase (isomerizing) (reversible) | NADPH + H+, proton + (R)-3-Hydroxy-3-methyl-2-oxopentanoate => NADP+ + (R)-2,3-Dihydroxy-3-methylpentanoate | chloroplast | 1.1.1.86 | ATKyr_1_3G53590 | -
(R)-2,3-Dihydroxy-3-methylpentanoate:NADP+ oxidoreductase (isomerizing) | NADP+ + (R)-2,3-Dihydroxy-3-methylpentanoate => NADPH + H+, proton + (R)-3-Hydroxy-3-methyl-2-oxopentanoate | chloroplast | 1.1.1.86 | ATKyr_1_3G53590 | -
pyruvate:2-oxobutanoate acetaldehydetransferase (decarboxylating) | Pyruvate + 2 H+, proton + 2-Oxobutanoate => (S)-2-Aceto-2-hydroxybutanoate + CO2, carbon dioxide | chloroplast | 2.2.1.6 | ATKyr_1_3G43920 | -
(S)-2-Aceto-2-hydroxybutanoate:NADP+ oxidoreductase (isomerizing) | (S)-2-Aceto-2-hydroxybutanoate => (R)-3-Hydroxy-3-methyl-2-oxopentanoate | chloroplast | 1.1.1.86 | ATKyr_1_3G53590 | -
(S)-2-Aceto-2-hydroxybutanoate:NADP+ oxidoreductase (isomerizing) (reversible) | (R)-3-Hydroxy-3-methyl-2-oxopentanoate => (S)-2-Aceto-2-hydroxybutanoate | chloroplast | 1.1.1.86 | ATKyr_1_3G53590 | -
(R)-2,3-Dihydroxy-3-methylpentanoate hydro-lyase | (R)-2,3-Dihydroxy-3-methylpentanoate => H2O, water + (S)-3-Methyl-2-oxopentanoic acid | chloroplast | 4.2.1.9 | ATKyr_1_3G33130 | -
acetyl-CoA:3-methyl-2-oxobutanoate C-acetyltransferase (thioester-hydrolysing, carboxymethyl-forming); | H2O, water + [FA0705] CoA 2:0 [Acetyl coenzyme A] + 3-Methyl-2-oxobutanoate => H+, proton + alpha-Isopropylmalate + CoA | chloroplast | 2.3.3.13 | ATKyr_1_5G29780 | -
(2R,3S)-3-isopropylmalate hydro-lyase (2-isopropylmaleate-forming) (reversible) | alpha-Isopropylmalate => (2R,3S)-3-Isopropylmalate | chloroplast | 4.2.1.33 | ATKyr_1_2G43520 and ATKyr_1_4G20580 | -
(2R,3S)-3-isopropylmalate:NAD+ oxidoreductase | (2R,3S)-3-Isopropylmalate + NAD+ => NADH + 4-Methyl-2-oxopentanoate + CO2, carbon dioxide | chloroplast | 1.1.1.85 | ATKyr_1_1G72720 | -
4-methyl-2-oxopentanoate:NAD+ oxidoreductase (CoA-mehtylpropanoylating) | 4-Methyl-2-oxopentanoate + CoA + NAD+ => NADH + 3-Methylbutanoyl-CoA + CO2, carbon dioxide | chloroplast | - | - | -
(2R,3S)-3-isopropylmalate hydro-lyase (2-isopropylmaleate-forming) | (2R,3S)-3-Isopropylmalate => alpha-Isopropylmalate | chloroplast | 4.2.1.33 | ATKyr_1_2G43520 and ATKyr_1_4G20580 | -
acetyl-CoA:3-methyl-2-oxobutanoate C-acetyltransferase (thioester-hydrolysing, carboxymethyl-forming); | H2O, water + [FA0705] CoA 2:0 [Acetyl coenzyme A] + 3-Methyl-2-oxobutanoate => H+, proton + alpha-Isopropylmalate + CoA | chloroplast | 2.3.3.13 | ATKyr_1_5G29790 | -
citrate hydro-lyase (cis-aconitate-forming) (reversible) | H2O, water + cis-Aconitate => Citrate | chloroplast | 4.2.1.3 | ATKyr_1_2G15110 | -
citrate hydroxymutase | Citrate => Isocitrate | chloroplast | 4.2.1.3 | ATKyr_1_2G15110 | -
citrate hydroxymutase (reversible) | Isocitrate => Citrate | chloroplast | 4.2.1.3 | ATKyr_1_2G15110 | -
citrate hydro-lyase (cis-aconitate-forming) | Citrate => H2O, water + cis-Aconitate | chloroplast | 4.2.1.3 | ATKyr_1_2G15110 | -
isocitrate hydro-lyase (cis-aconitate-forming) (reversible) | H2O, water + cis-Aconitate => Isocitrate | chloroplast | 4.2.1.3 | ATKyr_1_2G15110 | -
isocitrate hydro-lyase (cis-aconitate-forming) | Isocitrate => H2O, water + cis-Aconitate | chloroplast | 4.2.1.3 | ATKyr_1_2G15110 | -
2-methylmaleate hydratase; | H2O, water + 2-Methylmaleate => D-erythro-3-Methylmalate | chloroplast | - | ATKyr_1_4G20580 | -
2-Isopropylmalate hydro-lyase (reversible) | H2O, water + 2-Isopropylmaleate => 2 H+, proton + alpha-Isopropylmalate | chloroplast | 4.2.1.33 | ATKyr_1_2G43520 and ATKyr_1_4G20580 | -
3-Isopropylmalate hydro-lyase (reversible) | H2O, water + 2-Isopropylmaleate => 2 H+, proton + (2R,3S)-3-Isopropylmalate | chloroplast | 4.2.1.33 | ATKyr_1_2G43520 and ATKyr_1_4G20580 | -
(R)-2,3-Dihydroxy-3-methylbutanoate hydro-lyase (reversible) | H2O, water + 3-Methyl-2-oxobutanoate => (R)-2,3-dihydroxy-3-methylbutanoate | chloroplast | 4.2.1.9 | ATKyr_1_3G33130 | -
(R)-2,3-Dihydroxy-3-methylbutanoate hydro-lyase | (R)-2,3-dihydroxy-3-methylbutanoate => H2O, water + 3-Methyl-2-oxobutanoate | chloroplast | 4.2.1.9 | ATKyr_1_3G33130 | -
L-methionine:2-oxo-acid aminotransferase | L-Methionine + 2-Oxo acid => L-Amino acid + 4-Methylthio-2-oxobutanoic acid | chloroplast | - | ATKyr_1_3G45010 | -
tetrahomomethionine:2-oxo-acid aminotransferase | L-Amino acid + 2-Oxo-8-methylthiooctanoic acid => 2-Oxo acid + Tetrahomomethionine | chloroplast | - | ATKyr_1_2G19070 | -
tetrahomomethionine:2-oxo-acid aminotransferase | L-Amino acid + 2-Oxo-8-methylthiooctanoic acid => 2-Oxo acid + Tetrahomomethionine | chloroplast | - | ATKyr_1_2G23420 | -
tetrahomomethionine:2-oxo-acid aminotransferase | L-Amino acid + 2-Oxo-8-methylthiooctanoic acid => 2-Oxo acid + Tetrahomomethionine | chloroplast | - | ATKyr_1_2G29550 | -
tetrahomomethionine:2-oxo-acid aminotransferase | L-Amino acid + 2-Oxo-8-methylthiooctanoic acid => 2-Oxo acid + Tetrahomomethionine | chloroplast | - | ATKyr_1_3G45010 | -
tetrahomomethionine:2-oxo-acid aminotransferase | L-Amino acid + 2-Oxo-8-methylthiooctanoic acid => 2-Oxo acid + Tetrahomomethionine | chloroplast | - | ATKyr_1_4G39250 | -
tetrahomomethionine:2-oxo-acid aminotransferase | L-Amino acid + 2-Oxo-8-methylthiooctanoic acid => 2-Oxo acid + Tetrahomomethionine | chloroplast | - | ATKyr_1_4G42940 | -
tetrahomomethionine:2-oxo-acid aminotransferase | L-Amino acid + 2-Oxo-8-methylthiooctanoic acid => 2-Oxo acid + Tetrahomomethionine | chloroplast | - | ATKyr_1_5G56630 | -

Subsystem: 2-Oxocarboxylic acid metabolism